Path2Models BMID000000140983: Aminoacyl-tRNA biosynthesis
Organism: Escherichia coli (strain K12 / MC4100 / BW2952)
23 reactions and 51 genes.
The model assigns no subsystems; reactions are grouped by the KEGG pathway of their KEGG reaction, so a group may be only a fragment of its pathway. Arrows are two-way because the pipeline did not curate directions.

1. selenophosphate:L-seryl-tRNASec selenium transferase (MNXR55909_i), EC 2.9.1.1
   H(+) + phosphate + L-selenocysteinyl-tRNA(Sec) <=> selenophosphate + L-seryl-tRNA(Sec)  (intracellular)
   Genes: BWG_3281 or MetaCyc_GI18_3410_MONOMER
   KEGG R08219

2. L-serine:tRNASec ligase (AMP-forming) (MNXR60695_i), EC 6.1.1.11
   H(+) + ATP + L-serine + tRNA(Sec) <=> diphosphate(3-) + AMP + L-seryl-tRNA(Sec)  (intracellular)
   Genes: BWG_0745 or MetaCyc_GI18_779_MONOMER
   KEGG R08218

3. L-glutamate:tRNA(Glu) ligase (AMP-forming) (MNXR48752_i), EC 6.1.1.17, 6.1.1.24
   ATP + L-glutamate + tRNA(Glu) <=> diphosphate(3-) + AMP + L-glutamyl-tRNA(Glu)  (intracellular)
   Genes: BWG_2165 or MetaCyc_GI18_2239_MONOMER
   KEGG R05578

4. L-Isoleucine:tRNA(Ile) ligase (AMP-forming) (MNXR48610_i), EC 6.1.1.5
   H(+) + diphosphate(3-) + AMP + L-isoleucyl-tRNA(Ile) <=> L-isoleucine zwitterion + ATP + tRNA(Ile)  (intracellular)
   Genes: BWG_0024 or MetaCyc_GI18_26_MONOMER
   KEGG R03656

5. L-Asparagine:tRNA(Asn) ligase (AMP-forming) (MNXR48605_i), EC 6.1.1.22
   H(+) + diphosphate(3-) + AMP + Asn-tRNA(Asn) <=> L-asparagine zwitterion + ATP + tRNA(Asn)  (intracellular)
   Genes: BWG_0782 or MetaCyc_GI18_816_MONOMER
   KEGG R03648

6. L-Histidine:tRNA(His) ligase (AMP-forming) (MNXR48609_i), EC 6.1.1.21
   H(+) + diphosphate(3-) + AMP + L-histidyl-tRNA(His) <=> L-histidine zwitterion + ATP + tRNA(His)  (intracellular)
   Genes: BWG_2278 or MetaCyc_GI18_2356_MONOMER
   KEGG R03655

7. L-Phenylalanine:tRNA(Ala) ligase (AMP-forming) (MNXR48614_i), EC 6.1.1.20
   H(+) + diphosphate(3-) + AMP + L-phenylalanyl-tRNA(Phe) <=> ATP + tRNA(Phe) + L-phenylalanine  (intracellular)
   Genes: BWG_1527 or BWG_1528 or MetaCyc_GI18_1577_MONOMER or MetaCyc_GI18_1578_MONOMER
   KEGG R03660

8. L-Arginine:tRNA(Arg) ligase (AMP-forming) (MNXR48603_i), EC 6.1.1.19
   2 H(+) + diphosphate(3-) + AMP + Arg-tRNA(Arg) <=> ATP + L-argininium(1+) + tRNA(Arg)  (intracellular)
   Genes: BWG_1690 or MetaCyc_GI18_1742_MONOMER
   KEGG R03646

9. L-Glutamine:tRNA(Gln) ligase (AMP-forming) (MNXR35885_i), EC 6.1.1.18
   H(+) + diphosphate(3-) + AMP + Gln-tRNA(Gln) <=> ATP + L-glutamine zwitterion + tRNA(Gln)  (intracellular)
   Genes: BWG_0540 or MetaCyc_GI18_563_MONOMER
   KEGG R03652

10. L-Cysteine:tRNA(Cys) ligase (AMP-forming) (MNXR55176_i), EC 6.1.1.16
   H(+) + ATP + L-cysteine zwitterion + tRNA(Cys) <=> diphosphate(3-) + AMP + L-cysteinyl-tRNA(Cys)  (intracellular)
   Genes: BWG_0401 or MetaCyc_GI18_415_MONOMER
   KEGG R03650

11. glycine:tRNA(Gly) ligase (AMP-forming) (MNXR48608_i), EC 6.1.1.14
   H(+) + diphosphate(3-) + AMP + glycyl-tRNA(Gly) <=> glycine + ATP + tRNA(Gly)  (intracellular)
   Genes: BWG_3248 or BWG_3249 or MetaCyc_GI18_3377_MONOMER or MetaCyc_GI18_3378_MONOMER
   KEGG R03654

12. L-Aspartate:tRNA(Asp) ligase (AMP-forming) (MNXR55086_i), EC 6.1.1.12, 6.1.1.23
   ATP + L-aspartate(1-) + tRNA(Asp) <=> diphosphate(3-) + AMP + L-aspartyl-tRNA(Asn)  (intracellular)
   Genes: BWG_1680 or MetaCyc_GI18_1732_MONOMER
   KEGG R05577

13. L-Serine:tRNA(Ser) ligase (AMP-forming) (MNXR48615_i), EC 6.1.1.11
   H(+) + diphosphate(3-) + AMP + L-seryl-tRNA(Ser) <=> ATP + L-serine + tRNA(Ser)  (intracellular)
   Genes: BWG_0745 or MetaCyc_GI18_779_MONOMER
   KEGG R03662

14. L-Methionine:tRNAMet ligase (AMP-forming) (MNXR48613_i), EC 6.1.1.10
   H(+) + diphosphate(3-) + AMP + Met-tRNA(Met) <=> ATP + L-methionine zwitterion + tRNA(Met)  (intracellular)
   Genes: BWG_1900 or MetaCyc_GI18_1967_MONOMER
   KEGG R03659

15. L-Valine:tRNAVal ligase (AMP-forming) (MNXR50045_i), EC 6.1.1.9
   H(+) + diphosphate(3-) + AMP + L-valyl-tRNA(Val) <=> L-valine zwitterion + ATP + tRNA(Val)  (intracellular)
   Genes: BWG_3964 or MetaCyc_GI18_4131_MONOMER
   KEGG R03665

16. L-Alanine:tRNA(Ala) ligase (AMP-forming) (MNXR39686_i), EC 6.1.1.7
   H(+) + diphosphate(3-) + AMP + Ala-tRNA(Ala) <=> ATP + L-alanine zwitterion + tRNA(Ala)  (intracellular)
   Genes: BWG_2433 or MetaCyc_GI18_2529_MONOMER
   KEGG R03038

17. L-Lysine:tRNALys ligase (AMP-forming) (MNXR55679_i), EC 6.1.1.6
   H(+) + ATP + L-lysinium(1+) + MNXM95609 <=> diphosphate(3-) + AMP + L-lysyl-tRNA(Lys)  (intracellular)
   Genes: BWG_2615 or BWG_3843 or BWG_3870 or MetaCyc_GI18_2719_MONOMER or MetaCyc_GI18_4006_MONOMER or MetaCyc_GI18_4034_MONOMER
   KEGG R03658

18. L-Leucine:tRNA(Leu) ligase (AMP-forming) (MNXR48611_i), EC 6.1.1.4
   H(+) + diphosphate(3-) + AMP + Leu-tRNA(Leu) <=> L-leucine zwitterion + ATP + tRNA(Leu)  (intracellular)
   Genes: BWG_0513 or MetaCyc_GI18_529_MONOMER
   KEGG R03657

19. L-Threonine:tRNA(Thr) ligase (AMP-forming) (MNXR48616_i), EC 6.1.1.3
   H(+) + diphosphate(3-) + AMP + L-threonyl-tRNA(Thr) <=> L-threonine zwitterion + ATP + tRNA(Thr)  (intracellular)
   Genes: BWG_1533 or MetaCyc_GI18_1583_MONOMER
   KEGG R03663

20. L-Tryptophan -tRNA(Trp) ligase (AMP-forming) (MNXR48617_i), EC 6.1.1.2
   H(+) + diphosphate(3-) + AMP + L-tryptophyl-tRNA(Trp) <=> ATP + tRNA(Trp) + L-tryptophan zwitterion  (intracellular)
   Genes: BWG_3075 or MetaCyc_GI18_3199_MONOMER
   KEGG R03664

21. L-Tyrosine:tRNA(Tyr) ligase (AMP-forming) (MNXR39679_i), EC 6.1.1.1
   H(+) + diphosphate(3-) + AMP + L-tyrosyl-tRNA(Tyr) <=> ATP + L-tyrosine zwitterion + tRNA(Tyr)  (intracellular)
   Genes: BWG_1452 or MetaCyc_GI18_1498_MONOMER
   KEGG R02918

22. L-proline:tRNA(Pro) ligase (AMP-forming) (MNXR39691_i), EC 6.1.1.15
   H(+) + diphosphate(3-) + AMP + L-prolyl-tRNA(Pro) <=> L-proline + ATP + tRNA(Pro)  (intracellular)
   Genes: BWG_0187 or MetaCyc_GI18_191_MONOMER
   KEGG R03661

23. 10-Formyltetrahydrofolate:L-methionyl-tRNA N-formyltransferase (MNXR55425_i), EC 2.1.2.9
   (6S)-5,6,7,8-tetrahydrofolate + N-formylmethionyl-tRNA(fMet) <=> 10-formyltetrahydrofolate(2-) + Met-tRNA(Met)  (intracellular)
   Genes: BWG_2978
   KEGG R03940

Genes: BWG_3281, MetaCyc_GI18_3410_MONOMER, BWG_2978, BWG_2165, MetaCyc_GI18_2239_MONOMER, BWG_0024, MetaCyc_GI18_26_MONOMER, BWG_0782, MetaCyc_GI18_816_MONOMER, BWG_2278, MetaCyc_GI18_2356_MONOMER, BWG_1527, BWG_1528, MetaCyc_GI18_1577_MONOMER, MetaCyc_GI18_1578_MONOMER, BWG_1690, MetaCyc_GI18_1742_MONOMER, BWG_0540, MetaCyc_GI18_563_MONOMER, BWG_0401, MetaCyc_GI18_415_MONOMER, BWG_3248, BWG_3249, MetaCyc_GI18_3377_MONOMER, MetaCyc_GI18_3378_MONOMER, BWG_1680, MetaCyc_GI18_1732_MONOMER, BWG_0745, MetaCyc_GI18_779_MONOMER, BWG_1900, MetaCyc_GI18_1967_MONOMER, BWG_3964, MetaCyc_GI18_4131_MONOMER, BWG_2433, MetaCyc_GI18_2529_MONOMER, BWG_2615, BWG_3843, BWG_3870, MetaCyc_GI18_2719_MONOMER, MetaCyc_GI18_4006_MONOMER, MetaCyc_GI18_4034_MONOMER, BWG_0513, MetaCyc_GI18_529_MONOMER, BWG_1533, MetaCyc_GI18_1583_MONOMER, BWG_3075, MetaCyc_GI18_3199_MONOMER, BWG_1452, MetaCyc_GI18_1498_MONOMER, BWG_0187, MetaCyc_GI18_191_MONOMER